Fatty acid elongation in an organism or community that the file does not name
Subsystem of M_xanthus_V5_efflux_P_E_coli_1-3 (BondonMickael/M_xanthus-E_coli-Predation), a genome-scale metabolic model of an organism or community that the file does not name. It holds 19 reactions and 16 genes.
The model file names no subsystems; reactions are grouped by the subsystem or pathway that their identifiers have in BiGG, VMH, KEGG or MetaCyc, so a group may be only a fragment of its pathway.

- (S)-3-Hydroxyhexadecanoyl-CoA + NAD <=> 3-Oxopalmitoyl-CoA + H+ + NADH in the cytosol. (S)-3-Hydroxyhexadecanoyl-CoA:NAD+ oxidoreductase (EC 1.1.1.35, 1.1.1.211), encoded by (MXAN_5371 and MXAN_5136 and MXAN_3800 and MXAN_6987) or MXAN_5136.
- Acetyl-CoA + Myristoyl-CoA <=> 3-Oxopalmitoyl-CoA + CoA in the cytosol. myristoyl-CoA:acetylCoA C-myristoyltransferase (EC 2.3.1.16, 2.3.1.155), encoded by MXAN_6988 or (MXAN_3791 and MXAN_5372 and MXAN_2963 and MXAN_5883) or MXAN_5135.
- Acetyl-CoA + Hexanoyl-CoA <=> 3-Oxooctanoyl-CoA + CoA in the cytosol. Hexanoyl-CoA:acetyl-CoA C-acyltransferase (EC 2.3.1.16), encoded by MXAN_6988 or (MXAN_3791 and MXAN_5372 and MXAN_2963 and MXAN_5883) or MXAN_5135.
- (S)-Hydroxyoctanoyl-CoA + NAD <=> 3-Oxooctanoyl-CoA + H+ + NADH in the cytosol. (S)-Hydroxyoctanoyl-CoA:NAD+ oxidoreductase (EC 1.1.1.35, 1.1.1.211), encoded by (MXAN_5371 and MXAN_5136 and MXAN_3800 and MXAN_6987) or MXAN_5136.
- (S)-Hydroxydecanoyl-CoA <=> (2E)-Decenoyl-CoA + H2O in the cytosol. (S)-Hydroxydecanoyl-CoA hydro-lyase (EC 4.2.1.17, 4.2.1.74), encoded by MXAN_2712 and MXAN_5371 and MXAN_2034 and MXAN_6608 and MXAN_5549 and MXAN_6987 and MXAN_7157.
- (S)-3-Hydroxydodecanoyl-CoA <=> H2O + (2E)-Dodecenoyl-CoA in the cytosol. (S)-3-Hydroxydodecanoyl-CoA hydro-lyase (EC 4.2.1.17, 4.2.1.74), encoded by MXAN_2712 and MXAN_5371 and MXAN_2034 and MXAN_6608 and MXAN_5549 and MXAN_6987 and MXAN_7157.
- (S)-3-Hydroxytetradecanoyl-CoA + NAD <=> 3-Oxotetradecanoyl-CoA + H+ + NADH in the cytosol. (S)-3-Hydroxytetradecanoyl-CoA:NAD+ oxidoreductase (EC 1.1.1.35, 1.1.1.211), encoded by (MXAN_5371 and MXAN_5136 and MXAN_3800 and MXAN_6987) or MXAN_5136.
- Acetyl-CoA + Lauroyl-CoA <=> 3-Oxotetradecanoyl-CoA + CoA in the cytosol. Lauroyl-CoA:acetyl-CoA C-acyltransferase (EC 2.3.1.16), encoded by MXAN_6988 or (MXAN_3791 and MXAN_5372 and MXAN_2963 and MXAN_5883) or MXAN_5135.
- (S)-3-Hydroxyhexadecanoyl-CoA <=> H2O + (2E)-Hexadecenoyl-CoA in the cytosol. (S)-3-Hydroxyhexadecanoyl-CoA hydro-lyase (EC 4.2.1.17, 4.2.1.74), encoded by MXAN_2712 and MXAN_5371 and MXAN_2034 and MXAN_6608 and MXAN_5549 and MXAN_6987 and MXAN_7157.
- (S)-Hydroxydecanoyl-CoA + NAD <=> 3-Oxodecanoyl-CoA + H+ + NADH in the cytosol. (S)-Hydroxydecanoyl-CoA:NAD+ oxidoreductase (EC 1.1.1.35, 1.1.1.211), encoded by (MXAN_5371 and MXAN_5136 and MXAN_3800 and MXAN_6987) or MXAN_5136.
- Acetyl-CoA + Octanoyl-CoA <=> 3-Oxodecanoyl-CoA + CoA in the cytosol. Octanoyl-CoA:acetyl-CoA C-acyltransferase (EC 2.3.1.16), encoded by MXAN_6988 or (MXAN_3791 and MXAN_5372 and MXAN_2963 and MXAN_5883) or MXAN_5135.
- (S)-Hydroxyoctanoyl-CoA <=> H2O + (2E)-Octenoyl-CoA in the cytosol. (S)-Hydroxyoctanoyl-CoA hydro-lyase (EC 4.2.1.17, 4.2.1.74), encoded by MXAN_2712 and MXAN_5371 and MXAN_2034 and MXAN_6608 and MXAN_5549 and MXAN_6987 and MXAN_7157.
- Acetyl-CoA + Decanoyl-CoA <=> 3-Oxododecanoyl-CoA + CoA in the cytosol. Decanoyl-CoA:acetyl-CoA C-acyltransferase (EC 2.3.1.16), encoded by MXAN_6988 or (MXAN_3791 and MXAN_5372 and MXAN_2963 and MXAN_5883) or MXAN_5135.
- (S)-3-Hydroxydodecanoyl-CoA + NAD <=> 3-Oxododecanoyl-CoA + H+ + NADH in the cytosol. (S)-3-Hydroxydodecanoyl-CoA:NAD+ oxidoreductase (EC 1.1.1.35, 1.1.1.211), encoded by (MXAN_5371 and MXAN_5136 and MXAN_3800 and MXAN_6987) or MXAN_5136.
- (S)-Hydroxyhexanoyl-CoA + NAD <=> 3-Oxohexanoyl-CoA + H+ + NADH in the cytosol. (S)-Hydroxyhexanoyl-CoA:NAD+ oxidoreductase (EC 1.1.1.35, 1.1.1.211), encoded by (MXAN_5371 and MXAN_5136 and MXAN_3800 and MXAN_6987) or MXAN_5136.
- Acetyl-CoA + Butyryl-CoA <=> 3-Oxohexanoyl-CoA + CoA in the cytosol. butanoyl-CoA:acetyl-CoA C-butanoyltransferase [c] (EC 2.3.1.16, 2.3.1.9), encoded by MXAN_6988 or (MXAN_3791 and MXAN_5372 and MXAN_2963 and MXAN_5883) or (MXAN_3791 and MXAN_5883) or MXAN_5135.
- H2O + Palmitoyl-CoA <=> CoA + H+ + Palmitate in the cytosol. Palmitoyl-CoA hydrolase (EC 3.1.2.22, 3.1.2.2), encoded by MXAN_3828.
- (S)-3-Hydroxytetradecanoyl-CoA <=> H2O + (2E)-Tetradecenoyl-CoA in the cytosol. (S)-3-Hydroxytetradecanoyl-CoA hydro-lyase (EC 4.2.1.17, 4.2.1.74), encoded by MXAN_2712 and MXAN_5371 and MXAN_2034 and MXAN_6608 and MXAN_5549 and MXAN_6987 and MXAN_7157.
- (S)-Hydroxyhexanoyl-CoA <=> H2O + (2E)-Hexenoyl-CoA in the cytosol. (S)-Hydroxyhexanoyl-CoA hydro-lyase (EC 4.2.1.17, 4.2.1.74, 4.2.1.-), encoded by MXAN_2712 and MXAN_5371 and MXAN_2034 and MXAN_6608 and MXAN_5549 and MXAN_6987 and MXAN_7157.